One subsystem of Path2Models BMID000000142626, a genome-scale metabolic model of Yersinia enterocolitica subsp. palearctica serotype O:3 (strain DSM 13030 / CIP 106945 / Y11): 4 reactions and 4 genes.
The model assigns no subsystems; reactions are grouped by the KEGG pathway of their KEGG reaction, so a group may be only a fragment of its pathway. Arrows are two-way because the pipeline did not curate directions.

- H(+) + dTDP-4-dehydro-6-deoxy-L-mannose(2-) + NADPH ⇌ NADP(+) + dTDP-6-deoxy-beta-L-mannose in the intracellular. dTDP-6-deoxy-L-talose:NADP+ 4-oxidoreductase (EC 1.1.1.133, 1.1.1.134), encoded by Y11_RS07840 [Y11_16721].
- dTDP-4-dehydro-6-deoxy-L-mannose(2-) ⇌ dTDP-4-dehydro-6-deoxy-alpha-D-glucose in the intracellular. dTDP-4-dehydro-6-deoxy-D-glucose 3,5-epimerase (EC 5.1.3.13), encoded by rfbC [Y11_16731].
- H2O + dTDP-4-dehydro-6-deoxy-alpha-D-glucose ⇌ dTDP-alpha-D-glucose in the intracellular. dTDPglucose 4,6-hydro-lyase (EC 4.2.1.46), encoded by rffG [Y11_33711].
- H(+) + diphosphate(3-) + dTDP-alpha-D-glucose ⇌ H(+) + dTTP(3-) + alpha-D-glucose 1-phosphate(2-) in the intracellular. dTTP:alpha-D-glucose-1-phosphate thymidylyltransferase (EC 2.7.7.24, 2.7.7.33), encoded by rfbA [Y11_16781] or rfbA [Y11_33721].

Genes: Y11_RS07840, rfbC, rffG, rfbA

Subsystem: Polyketide sugar unit biosynthesis